Cardiolipin Biosynthesis CL(12:0/14:0/14:0/14:0) (PW191611)

Organism: Homo sapiens
Category: Metabolic

Summary
Cardiolipin (CL) is an important component of the inner mitochondrial membrane where it constitutes about 20% of the total lipid composition. It is essential for the optimal function of numerous enzymes that are involved in mitochondrial energy metabolism (Wikipedia). Cardiolipin biosynthesis occurs mainly in the mitochondria, but there also exists an alternative synthesis route for CDP-diacylglycerol that takes place in the endoplasmic reticulum. This second route may supplement this pathway. All membrane-localized enzymes are coloured dark green in the image. First, dihydroxyacetone phosphate (or glycerone phosphate) from glycolysis is used by the cytosolic enzyme glycerol-3-phosphate dehydrogenase [NAD(+)] to synthesize sn-glycerol 3-phosphate. Second, the mitochondrial outer membrane enzyme glycerol-3-phosphate acyltransferase esterifies an acyl-group to the sn-1 position of sn-glycerol 3-phosphate to form 1-acyl-sn-glycerol 3-phosphate (lysophosphatidic acid or LPA). Third, the enzyme 1-acyl-sn-glycerol-3-phosphate acyltransferase converts LPA into phosphatidic acid (PA or 1,2-diacyl-sn-glycerol 3-phosphate) by esterifying an acyl-group to the sn-2 position of the glycerol backbone. PA is then transferred to the inner mitochondrial membrane to continue cardiolipin synthesis. Fourth, magnesium-dependent phosphatidate cytidylyltransferase catalyzes the conversion of PA into CDP-diacylglycerol. Fifth, CDP-diacylglycerol--glycerol-3-phosphate 3-phosphatidyltransferase synthesizes phosphatidylglycerophosphate (PGP). Sixth, phosphatidylglycerophosphatase and protein-tyrosine phosphatase dephosphorylates PGP to form phosphatidylglycerol (PG). Last, cardiolipin synthase catalyzes the synthesis of cardiolipin by transferring a phosphatidyl group from a second CDP-diacylglycerol to PG. It requires a divalent metal cation cofactor.

Reactions among these elements
1. Dihydroxyacetone phosphate + NADH => Glycerol 3-phosphate + NAD; enzyme: Glycerol-3-phosphate dehydrogenase [NAD(+)], cytoplasmic (GPD1)
2. Lauroyl-CoA + Glycerol 3-phosphate => Coenzyme A + LysoPA(12:0/0:0); enzyme: Glycerol-3-phosphate acyltransferase (GPAM), glycerol-3-phosphate acyltransferase

Proteins
Glycerol-3-phosphate dehydrogenase [NAD(+)], cytoplasmic (GPD1, P21695); 1-Acyl-sn-glycerol-3-phosphate acyltransferase epsilon (AGPAT5, Q9NUQ2); Phosphatidate cytidylyltransferase 2 (CDS2, O95674); CDP-diacylglycerol--glycerol-3-phosphate 3-phosphatidyltransferase, mitochondrial (PGS1, Q32NB8); Phosphatidylglycerophosphatase and protein-tyrosine phosphatase 1 (PTPMT1, Q8WUK0); Cardiolipin synthase (CRLS1, Q9UJA2); Glycerol-3-phosphate acyltransferase

Genes in the diagram
GPAM

Metabolites
CDP-DG(12:0/14:0); CDP-DG(14:0/14:0); Coenzyme A; Cytidine monophosphate; Cytidine triphosphate; Dihydroxyacetone phosphate; Glycerol 3-phosphate; Hydrogen Ion; Lauroyl-CoA; LysoPA(12:0/0:0); NAD; NADH; PA(12:0/14:0); PG(16:0/16:0); PGP(12:0/14:0); Phosphate; Pyrophosphate; Tetradecanoyl-CoA ; Water

References
PMID 16678169, PMID 21173190, PMID 22409430, PMID 18238778